One subsystem of Path2Models BMID000000140901, a genome-scale metabolic model of Nitrosococcus oceani (strain ATCC 19707 / NCIMB 11848): 2 reactions.
The model assigns no subsystems; reactions are grouped by the KEGG pathway of their KEGG reaction, so a group may be only a fragment of its pathway. Arrows are two-way because the pipeline did not curate directions.

1. 4-Oxalocrotonate carboxy-lyase, EC 4.1.1.77
   H(+) + (3E)-2-oxohex-3-enedioate ⇌ CO(2) + 2-Hydroxy-2,4-pentadienoate  (intracellular)
   KEGG R02602

2. acetaldehyde:NAD+ oxidoreductase (CoA-acetylating), EC 1.2.1.10
   H(+) + NADH(2-) + acetyl-CoA(4-) ⇌ CoA + acetaldehyde + NAD(+)  (intracellular)
   KEGG R00228

Subsystem: Dioxin degradation